Pantothenate and CoA biosynthesis in Fragaria vesca
Subsystem of Fragaria_vesca_SEED_model (dengxiao01/model_contorl), a genome-scale metabolic model of Fragaria vesca. It holds 9 reactions and 7 genes.
The model file names no subsystems; reactions are grouped by the subsystem or pathway that their identifiers have in BiGG, VMH, KEGG or MetaCyc, so a group may be only a fragment of its pathway.

reaction | equation | compartment | EC | gene rule | PMID
ATP:dephospho-CoA 3'-phosphotransferase | ATP + Dephospho-CoA → ADP + CoA + H+ | peroxisome_0 | 2.7.1.24 | mrna30619.1-v1.0-hybrid or mrna23602.1-v1.0-hybrid or mrna10555.1-v1.0-hybrid | -
5 10 Methylenetetrahydrofolate 3 methyl 2 oxobutanoate hydroxymethyltransferase | H2O + 3-Methyl-2-oxobutanoate + 5-10-Methylenetetrahydrofolate ⇌ Tetrahydrofolate + 2-Dehydropantoate | cytosol_0 | 2.1.2.11 | mrna19017.1-v1.0-hybrid | -
Pantoate NADP plus 2 oxidoreductase | NADP + Pantoate ⇌ NADPH + H+ + 2-Dehydropantoate | cytosol_0 | 1.1.1.169 | unknown gene | -
5 10 Methylenetetrahydrofolate 3 methyl 2 oxobutanoate hydroxymethyltransferase m0 | H2O + 3-Methyl-2-oxobutanoate + 5-10-Methylenetetrahydrofolate ⇌ Tetrahydrofolate + 2-Dehydropantoate | mitochondria_0 | 2.1.2.11 | mrna19017.1-v1.0-hybrid | -
ATP:pantothenate 4'-phosphotransferase | ATP + PAN → ADP + H+ + 4-phosphopantothenate | cytosol_0 | 2.7.1.33 | mrna32189.1-v1.0-hybrid | -
4 Phosphopantothenate L cysteine ligase | CTP + L-Cysteine + 4-phosphopantothenate → PPi + CMP + 2 H+ + (R)-4'-Phosphopantothenoyl-L-cysteine | cytosol_0 | 6.3.2.5 | unknown gene | -
N-[(R)-4'-Phosphopantothenoyl]-L-cysteine carboxy-lyase | H+ + (R)-4'-Phosphopantothenoyl-L-cysteine → CO2 + Phosphopantetheine | cytosol_0 | 4.1.1.36 | mrna09913.1-v1.0-hybrid | -
ATP:pantetheine-4'-phosphate adenylyltransferase | ATP + Phosphopantetheine ⇌ PPi + Dephospho-CoA | cytosol_0 | 2.7.7.3 | mrna14737.1-v1.0-hybrid | -
ATP:dephospho-CoA 3'-phosphotransferase | ATP + Dephospho-CoA → ADP + CoA + H+ | cytosol_0 | 2.7.1.24 | mrna30619.1-v1.0-hybrid or mrna23602.1-v1.0-hybrid or mrna10555.1-v1.0-hybrid | -